De Novo Triacylglycerol Biosynthesis TG(i-20:0/8:0/8:0) (SMP0040197, PW041101)

Organism: Homo sapiens
Category: Metabolic

Summary
A triglyceride (TG, triacylglycerol, TAG, or triacylglyceride) is an ester derived from glycerol and three fatty acids. Triglycerides are the main constituents of body fat in humans and other animals, as well as vegetable fat. They are also present in the blood to enable the bidirectional transference of adipose fat and blood glucose from the liver, and are a major component of human skin oils. (Wikipedia) De novo biosynthesis of triglycerides is also known as the phosphatidic acid pathway, and it is mainly associated with the liver and adipose tissue. All membrane-localized enzymes are coloured dark green in the image. First, dihydroxyacetone phosphate (or glycerone phosphate) from glycolysis is used by the cytosolic enzyme glycerol-3-phosphate dehydrogenase [NAD(+)] to synthesize sn-glycerol 3-phosphate. Second, the mitochondrial outer membrane enzyme glycerol-3-phosphate acyltransferase esterifies an acyl-group to the sn-1 position of sn-glycerol 3-phosphate to form 1-acyl-sn-glycerol 3-phosphate (lysophosphatidic acid or LPA). The next three steps are localized to the endoplasmic reticulum membrane. The enzyme 1-acyl-sn-glycerol-3-phosphate acyltransferase converts LPA into phosphatidic acid (1,2-diacyl-sn-glycerol 3-phosphate) by esterifying an acyl-group to the sn-2 position of the glycerol backbone. Next, magnesium-dependent phosphatidate phosphatase catalyzes the conversion of phosphatidic acid into diacylglycerol. Last, the enzyme diacylglycerol O-acyltransferase synthesizes triacylglycerol from diacylglycerol and a fatty acyl-CoA.

Reactions
1. NADH + Dihydroxyacetone phosphate + Hydrogen Ion => NAD + Glycerol 3-phosphate; enzyme: Glycerol-3-phosphate dehydrogenase [NAD(+)], cytoplasmic (GPD1)
2. Isoeicosanoyl-CoA + Glycerol 3-phosphate => Coenzyme A + LPA(i-20:0/0:0); enzyme: Glycerol-3-phosphate acyltransferase 1, mitochondrial (GPAM)
3. LPA(i-20:0/0:0) + Octanoyl-CoA => Coenzyme A + PA(i-20:0/8:0); enzyme: 1-acyl-sn-glycerol-3-phosphate acyltransferase alpha (AGPAT1)
4. Water + PA(i-20:0/8:0) => DG(i-20:0/8:0/0:0) + Phosphate; enzyme: Phosphatidate phosphatase LPIN1 (LPIN1)
5. DG(i-20:0/8:0/0:0) + Octanoyl-CoA => Coenzyme A + TG(i-20:0/8:0/8:0); enzyme: Diacylglycerol O-acyltransferase 1 (DGAT1)

Linked pathways
Glycolysis via Dihydroxyacetone phosphate

Proteins
Glycerol-3-phosphate acyltransferase 1, mitochondrial (GPAM, Q9HCL2); Glycerol-3-phosphate dehydrogenase [NAD(+)], cytoplasmic (GPD1, P21695); 1-acyl-sn-glycerol-3-phosphate acyltransferase alpha (AGPAT1, Q99943); Diacylglycerol O-acyltransferase 1 (DGAT1, O75907); Phosphatidate phosphatase LPIN1 (LPIN1, Q14693)

Metabolites
Coenzyme A; DG(i-20:0/8:0/0:0); Dihydroxyacetone phosphate; Glycerol 3-phosphate; Hydrogen Ion; Isoeicosanoyl-CoA; LPA(i-20:0/0:0); NAD; NADH; Octanoyl-CoA; PA(i-20:0/8:0); Phosphate; TG(i-20:0/8:0/8:0); Water

References
PMID 18238778, PMID 21873652, PMID 16214399, PMID 8944226, PMID 24549054, PMID 7772607, PMID 14702039, PMID 17974005